reduced_model_CF_WT_P2_Bio143 (LewisLabUCSD/iCHO3K): TRANSPORT, EXTRACELLULAR (part 1 of 6)
Organism: an organism or community that the file does not name
931 reactions and 198 genes.

reaction | equation | compartment | EC | gene rule | PMID
Transport of 11-Deoxycortisol, Extracellular | atp c10h12n5o13p3 [cytosol] + h2o [cytosol] + 11-deoxycortisol [cytosol] → proton [cytosol] + phosphate [cytosol] + adp c10h12n5o10p2 [cytosol] + 11-deoxycortisol [extracellular space] | several | - | Abcb1 | -
Transport of 11-Deoxycorticosterone, Extracellular | atp c10h12n5o13p3 [cytosol] + h2o [cytosol] + 11-deoxycorticosterone [cytosol] → proton [cytosol] + phosphate [cytosol] + adp c10h12n5o10p2 [cytosol] + 11-deoxycorticosterone [extracellular space] | several | - | Abcb1 | -
Transport of 12-Hydroperoxyeicosa-5, 8, 10, 14-Tetraenoate, by FATP | atp c10h12n5o13p3 [cytosol] + h2o [cytosol] + 12(S)-HPETE [cytosol] → proton [cytosol] + phosphate [cytosol] + adp c10h12n5o10p2 [cytosol] + 12(S)-HPETE [extracellular space] | several | - | Slc27a1 or Slc27a4 | -
Transport of 17Alpha-Hydroxypregnenolone, Extracellular | atp c10h12n5o13p3 [cytosol] + h2o [cytosol] + 17alpha-hydroxypregnenolone [cytosol] → proton [cytosol] + phosphate [cytosol] + adp c10h12n5o10p2 [cytosol] + 17alpha-hydroxypregnenolone [extracellular space] | several | - | Abcb1 | -
Transport of 17Alpha-Hydroxyprogesterone, Extracellular | atp c10h12n5o13p3 [cytosol] + h2o [cytosol] + 17alpha-hydroxyprogesterone [cytosol] → proton [cytosol] + phosphate [cytosol] + adp c10h12n5o10p2 [cytosol] + 17alpha-hydroxyprogesterone [extracellular space] | several | - | Abcb1 | -
Transport As Vitamin D | 1-alpha,25-dihydroxyvitamin d3 [extracellular space] → 1-alpha,25-dihydroxyvitamin d3 [cytosol] | several | - | Scarb1 or Cd36 or Npc1l1 | -
N1-Methylnicotinamide transport | atp c10h12n5o13p3 [cytosol] + h2o [cytosol] + 1 methylnicotinamide c7h9n2o [cytosol] → proton [cytosol] + phosphate [cytosol] + adp c10h12n5o10p2 [cytosol] + 1 methylnicotinamide c7h9n2o [extracellular space] | several | - | Abcb1 | -
2-Hydroxyphenylacetate Proton Symport, Cytosol | proton [cytosol] + 2-hydroxyphenylacetate [cytosol] ⇌ proton [extracellular space] + 2-hydroxyphenylacetate [extracellular space] | several | - | Slc16a7 or Slc16a1 or Slc16a3 or Slc16a8 or Slc16a14 | -
3,4-Dihydroxyphenylethyleneglycol transport (diffusion) | 3,4-dihydroxyphenylethyleneglycol [cytosol] ⇌ 3,4-dihydroxyphenylethyleneglycol [extracellular space] | several | - | - | -
Transport of 3, 4-Dihydroxyphenylethanol via Passive Diffusion | 3,4-dihydroxyphenylethanol [extracellular space] ⇌ 3,4-dihydroxyphenylethanol [cytosol] | several | - | - | -
3MLDA extracellular transport via diffusion | 3-methylimidazoleacetic acid [cytosol] ⇌ 3-methylimidazoleacetic acid [extracellular space] | several | - | - | -
xenobiotic transport | 4hdebrisoquine c [extracellular space] ⇌ 4hdebrisoquine c [cytosol] | several | - | - | -
exit of hydroxy-proline across the basolateral surface of enterocytes | trans 4 hydroxy l proline c5h9no3 [cytosol] + sodium [extracellular space] ⇌ sodium [cytosol] + trans 4 hydroxy l proline c5h9no3 [extracellular space] | several | - | Slc1a4 | -
4-methylpentanal transport | 4-methylpentanal [cytosol] ⇌ 4-methylpentanal [extracellular space] | several | - | - | -
xenobiotic transport | 4mtolbutamide c [extracellular space] ⇌ 4mtolbutamide c [cytosol] | several | - | - | -
Transport of 5-oxoprolinate | 2 sodium [extracellular space] + 5-oxoproline [extracellular space] ⇌ 5-oxoproline [cytosol] + 2 sodium [cytosol] | several | - | - | -
Transport of 7-Ketolithocholate, Active Transport | atp c10h12n5o13p3 [cytosol] + h2o [cytosol] + 7-ketolithocholate [cytosol] → proton [cytosol] + phosphate [cytosol] + adp c10h12n5o10p2 [cytosol] + 7-ketolithocholate [extracellular space] | several | - | Abcb11 or Abcc3 or Abcc2 | -
4-aminobutyrate reversible transport in via proton symport | proton [extracellular space] + 4-aminobutanoate [extracellular space] ⇌ proton [cytosol] + 4-aminobutanoate [cytosol] | several | - | LOC100765800 or LOC100766093 | -
acetyl-coa transport | acetyl-coa [cytosol] ⇌ acetyl-coa [Golgi apparatus] | several | - | Slc33a1 | -
acetone transport via proton symport | proton [extracellular space] + Acetone [extracellular space] ⇌ proton [cytosol] + Acetone [cytosol] | several | - | Slc16a1 or Slc16a3 or Slc16a7 | -
adenine reversible transport, cytosol | adenine [extracellular space] ⇌ adenine [cytosol] | several | - | Slc29a2 or LOC100754792 | -
adenosine facilated transport in cytosol | adenosine [extracellular space] ⇌ adenosine [cytosol] | several | - | Slc29a2 or LOC100754792 | -
1-Alkyl 2-Acylglycerol 3-Phosphocholine Transport | atp c10h12n5o13p3 [cytosol] + h2o [cytosol] + 1-alkyl 2-lysoglycerol 3-phosphocholine [cytosol] → proton [cytosol] + phosphate [cytosol] + adp c10h12n5o10p2 [cytosol] + 1-alkyl 2-lysoglycerol 3-phosphocholine [extracellular space] | several | - | Abcb4 or Abca1 or Atp8b1 or Atp8b2 or Atp10a | -
aldosterone transport | aldstrn c [cytosol] ⇌ aldstrn c [extracellular space] | several | - | Abcb1 | -
Transport of 5Alpha-Androstane-3, 17-Dione, Extracellular | atp c10h12n5o13p3 [cytosol] + h2o [cytosol] + 5alpha-androstane-3,17-dione [cytosol] → proton [cytosol] + phosphate [cytosol] + adp c10h12n5o10p2 [cytosol] + 5alpha-androstane-3,17-dione [extracellular space] | several | - | Abcb1 | -
Transport of Androst-4-Ene-3, 17-Dione, Extracellular | atp c10h12n5o13p3 [cytosol] + h2o [cytosol] + androst-4-ene-3,17-dione [cytosol] → proton [cytosol] + phosphate [cytosol] + adp c10h12n5o10p2 [cytosol] + androst-4-ene-3,17-dione [extracellular space] | several | - | Abcb1 | -
Transport of anthranilate | anthranilate [extracellular space] ⇌ anthranilate [cytosol] | several | - | - | -
xenobiotic transport | antipyrene c [extracellular space] ⇌ antipyrene c [cytosol] | several | - | - | -
Aquacob(III)alamin uptake | aquacob(iii)alamin [extracellular space] → aquacob(iii)alamin [cytosol] | several | - | Mtrr | -
L-arabinoase extracellular transport | l-arabinose [extracellular space] ⇌ l-arabinose [cytosol] | several | - | Slc2a1 | -
fatty acid transport via diffusion | arachidic acid [extracellular space] ⇌ arachidic acid [cytosol] | several | - | Slc27a1 or Slc27a4 or Cd36 | -
L-ascorbate transport via proton symport (1:2 ascb/na ratio) | l-ascorbate [extracellular space] + 2 sodium [extracellular space] ⇌ l-ascorbate [cytosol] + 2 sodium [cytosol] | several | - | Slc23a1 or Slc23a2 or LOC100762656 | -
B-alanine secretion via secretory vesicle (ATP driven) | atp c10h12n5o13p3 [cytosol] + h2o [cytosol] + 3 beta-alanine [cytosol] → proton [cytosol] + phosphate [cytosol] + adp c10h12n5o10p2 [cytosol] + 3 beta-alanine [extracellular space] | several | - | Slc32a1 | -
BiGGEx09 | hyaluronan [extracellular space] → hyaluronan [cytosol] | several | - | - | -
Biotin reversible transport via proton symport | proton [extracellular space] + biotin [extracellular space] ⇌ proton [cytosol] + biotin [cytosol] | several | - | Slc16a1 | -
Biotin transport via sodium symport | atp c10h12n5o13p3 [cytosol] + h2o [cytosol] + 2 sodium [extracellular space] + biotin [extracellular space] → proton [cytosol] + phosphate [cytosol] + adp c10h12n5o10p2 [cytosol] + 2 sodium [cytosol] + biotin [cytosol] | several | - | Slc5a6 | -
beta-Tocopherol (Vit. E) transport | beta-tocopherol [extracellular space] → beta-tocopherol [cytosol] | several | - | Abca1 or Scarb1 or Ldlr | -
Transport of 5Alpha-Pregnane-3, 20-Dione, Extracellular | atp c10h12n5o13p3 [cytosol] + h2o [cytosol] + 5alpha-pregnane-3,20-dione [cytosol] → proton [cytosol] + phosphate [cytosol] + adp c10h12n5o10p2 [cytosol] + 5alpha-pregnane-3,20-dione [extracellular space] | several | - | Abcb1 | -
Transport of 2-Methoxyestrone, Extracellular | atp c10h12n5o13p3 [cytosol] + h2o [cytosol] + 2-methoxyestrone [cytosol] → proton [cytosol] + phosphate [cytosol] + adp c10h12n5o10p2 [cytosol] + 2-methoxyestrone [extracellular space] | several | - | Abcb1 | -
Transport of 2-Hydroxyestradiol-17Beta, Extracellular | atp c10h12n5o13p3 [cytosol] + h2o [cytosol] + 2-hydroxyestradiol-17beta [cytosol] → proton [cytosol] + phosphate [cytosol] + adp c10h12n5o10p2 [cytosol] + 2-hydroxyestradiol-17beta [extracellular space] | several | - | Abcb1 | -
Transport of 2-Methoxyestradiol-17Beta, Extracellular | atp c10h12n5o13p3 [cytosol] + h2o [cytosol] + 2-methoxyestradiol-17beta [cytosol] → proton [cytosol] + phosphate [cytosol] + adp c10h12n5o10p2 [cytosol] + 2-methoxyestradiol-17beta [extracellular space] | several | - | Abcb1 | -
cAMP transport (ATP-dependent) | atp c10h12n5o13p3 [cytosol] + h2o [cytosol] + camp c10h11n5o6p [cytosol] → proton [cytosol] + phosphate [cytosol] + adp c10h12n5o10p2 [cytosol] + camp c10h11n5o6p [extracellular space] | several | - | Abcc4 or Abcc5 | -
Transport of 17Alpha-Hydroxypregnenolone Sulfate, Extracellular | atp c10h12n5o13p3 [cytosol] + h2o [cytosol] + 17alpha-hydroxypregnenolone sulfate [cytosol] → proton [cytosol] + phosphate [cytosol] + adp c10h12n5o10p2 [cytosol] + 17alpha-hydroxypregnenolone sulfate [extracellular space] | several | - | Abcb1 | -
Transport (ATP-Dependent) into Extracellular Space | atp c10h12n5o13p3 [cytosol] + h2o [cytosol] + 11-Dehydro-thromboxane B2 [cytosol] → proton [cytosol] + phosphate [cytosol] + adp c10h12n5o10p2 [cytosol] + 11-Dehydro-thromboxane B2 [extracellular space] | several | - | Abcc4 or Abcc1 | -
Transport of 5Alpha-Androstane-3Alpha, 17Beta-Diol, Extracellular | atp c10h12n5o13p3 [cytosol] + h2o [cytosol] + 5alpha-androstane-3alpha,17beta-diol [cytosol] → proton [cytosol] + phosphate [cytosol] + adp c10h12n5o10p2 [cytosol] + 5alpha-androstane-3alpha,17beta-diol [extracellular space] | several | - | Abcb1 | -
Transport of Allopregnanolone, Extracellular | atp c10h12n5o13p3 [cytosol] + h2o [cytosol] + allopregnanolone [cytosol] → proton [cytosol] + phosphate [cytosol] + adp c10h12n5o10p2 [cytosol] + allopregnanolone [extracellular space] | several | - | Abcb1 | -
Transport of 11-Cis-Eicosenoate, Active | atp c10h12n5o13p3 [cytosol] + h2o [cytosol] + 11-cis-eicosenoate [extracellular space] → proton [cytosol] + phosphate [cytosol] + adp c10h12n5o10p2 [cytosol] + 11-cis-eicosenoate [cytosol] | several | - | Slc27a1 or Slc27a2 or Slc27a3 or Slc27a4 or Slc27a5 or Slc27a6 | -
HMR 0292 | 11-cis-eicosenoate [extracellular space] ⇌ 11-cis-eicosenoate [cytosol] | several | - | Slc27a6 or Fabp3 or Slc27a1 or Cd36 or Slc27a3 or LOC100754451 or Fabp1 or Fabp7 or Fabp5 or Slc27a4 or Fabp6 or Fabp4 or Fabp12 or Fabp9 | -
Transport by Ent1/Ent2 into Extracellular Space | 7,8-dihydrobiopterin [extracellular space] ⇌ 7,8-dihydrobiopterin [cytosol] | several | - | Slc29a2 or LOC100754792 | -
Transport of 5-S-Glutathionyl-Dopamine | atp c10h12n5o13p3 [cytosol] + h2o [cytosol] + 5-s-glutathionyl-dopamine [cytosol] → proton [cytosol] + phosphate [cytosol] + adp c10h12n5o10p2 [cytosol] + 5-s-glutathionyl-dopamine [extracellular space] | several | - | Ralbp1 or Abcc1 | -
Transport of 5-S-Glutathionyl-L-Dopa | atp c10h12n5o13p3 [cytosol] + h2o [cytosol] + 5-s-glutathionyl-l-dopa [cytosol] → proton [cytosol] + phosphate [cytosol] + adp c10h12n5o10p2 [cytosol] + 5-s-glutathionyl-l-dopa [extracellular space] | several | - | Ralbp1 or Abcc1 | -
Transport of 21-Hydroxyallopregnanolone, Extracellular | atp c10h12n5o13p3 [cytosol] + h2o [cytosol] + 21-hydroxyallopregnanolone [cytosol] → proton [cytosol] + phosphate [cytosol] + adp c10h12n5o10p2 [cytosol] + 21-hydroxyallopregnanolone [extracellular space] | several | - | Abcb1 | -
Transport (ATP-Dependent) into Extracellular Space | atp c10h12n5o13p3 [cytosol] + h2o [cytosol] + 5-hepe; 5-hydroxyeicosapentaenoate [cytosol] → proton [cytosol] + phosphate [cytosol] + adp c10h12n5o10p2 [cytosol] + (+-)-5-hydroxy-6e,8z,11z,14z,17z-eicosapentaenoic acid [extracellular space] | several | - | Abcc4 or Abcc1 | -
Transport (ATP-Dependent) into Extracellular Space | atp c10h12n5o13p3 [cytosol] + h2o [cytosol] + 18r-hepe [cytosol] → proton [cytosol] + phosphate [cytosol] + adp c10h12n5o10p2 [cytosol] + 18r-hydroxy-5z,8z,11z,14z,16e-eicosapentaenoic acid [extracellular space] | several | - | Abcc4 or Abcc1 | -
Transport (ATP-Dependent) into Extracellular Space | atp c10h12n5o13p3 [cytosol] + h2o [cytosol] + 5,15-dihete [cytosol] → proton [cytosol] + phosphate [cytosol] + adp c10h12n5o10p2 [cytosol] + 5,15-dihete [extracellular space] | several | - | Abcc4 or Abcc1 | -
cGMP transport (ATP-dependent) | atp c10h12n5o13p3 [cytosol] + h2o [cytosol] + 3',5'-cyclic gmp [cytosol] → proton [cytosol] + phosphate [cytosol] + adp c10h12n5o10p2 [cytosol] + 3',5'-cyclic gmp [extracellular space] | several | - | Abcc4 or Abcc5 | -
ABC bile acid transporter | atp c10h12n5o13p3 [cytosol] + h2o [cytosol] + cholate c [cytosol] → proton [cytosol] + phosphate [cytosol] + adp c10h12n5o10p2 [cytosol] + cholate c [extracellular space] | several | - | Abcc3 or Abcb11 | -
hydrolysis of cholesterol ester by cholesterol esterase | h2o + cholesterol ester → proton + chsterol c + rtotal c | extracellular space | 3.1.1.13 | Lipa | -
Choline uniport | proton [cytosol] + choline c5h14no [extracellular space] ⇌ proton [extracellular space] + choline c5h14no [cytosol] | several | - | Slc22a2 or Slc44a2 | -
chloride transport via oxalate countertransport (2:1) | oxalate [cytosol] + 2 chloride [extracellular space] → 2 chloride [cytosol] + oxalate [extracellular space] | several | - | Slc26a6 | -
K+-Cl- cotransporter (NH4+) | ammonium [extracellular space] + chloride [extracellular space] ⇌ ammonium [cytosol] + chloride [cytosol] | several | - | Slc12a4 or Slc12a7 or Slc12a6 or Slc12a5 | -
K+-Cl- cotransport | potassium [extracellular space] + chloride [extracellular space] ⇌ potassium [cytosol] + chloride [cytosol] | several | - | Slc12a7 or Slc12a5 or Slc12a6 or Slc12a4 | -
Na+-K+-Cl- cotransport (NH4+) | ammonium [extracellular space] + sodium [extracellular space] + 2 chloride [extracellular space] ⇌ ammonium [cytosol] + sodium [cytosol] + 2 chloride [cytosol] | several | - | Slc12a1 or Slc12a2 | -
Na+-K+-Cl- cotransport | sodium [extracellular space] + potassium [extracellular space] + 2 chloride [extracellular space] ⇌ sodium [cytosol] + potassium [cytosol] + 2 chloride [cytosol] | several | - | Slc12a1 or Slc12a2 | -
D-aspartate transport via Na, H symport and K antiport | proton [extracellular space] + 3 sodium [extracellular space] + d-aspartate(1-) [extracellular space] + potassium [cytosol] → proton [cytosol] + 3 sodium [cytosol] + d-aspartate(1-) [cytosol] + potassium [extracellular space] | several | - | Slc1a6 or Slc1a1 or Slc1a3 or Slc1a2 or Slc1a7 | -
Na+/K+ exchanging ATPase | atp c10h12n5o13p3 [cytosol] + h2o [cytosol] + 3 sodium [cytosol] + 2 potassium [extracellular space] → proton [cytosol] + phosphate [cytosol] + adp c10h12n5o10p2 [cytosol] + 3 sodium [extracellular space] + 2 potassium [cytosol] | several | 3.6.3.9 | (Atp1b1 and Atp1a3) or (Atp1b1 and Atp1a4) or (Atp1b1 and Atp1a2) or (Atp1b1 and Atp1a1) or (Atp1b2 and Atp1a3) or (Atp1b2 and Atp1a4) or (Atp1b2 and Atp1a2) or (Atp1b2 and Atp1a1) or (Atp1b3 and Atp1a3) or (Atp1b3 and Atp1a4) or (Atp1b3 and Atp1a2) or (Atp1b3 and Atp1a1) | -
L-aspartate transport via Na, H symport and K antiport | proton [extracellular space] + 3 sodium [extracellular space] + potassium [cytosol] + l-aspartate(1-) [extracellular space] → l-aspartate(1-) [cytosol] + proton [cytosol] + 3 sodium [cytosol] + potassium [extracellular space] | several | - | Slc1a1 or Slc1a2 or Slc1a3 or Slc1a6 or Slc1a7 | -
CO2 transporter via diffusion | co2 [extracellular space] ⇌ co2 [cytosol] | several | - | Aqp1 | -
CO transporter via diffusion | carbon monoxide [cytosol] ⇌ carbon monoxide [extracellular space] | several | - | - | -
xenobiotic transport | coumarin; 2h-1-benzopyran-2-one [extracellular space] ⇌ coumarin; 2h-1-benzopyran-2-one [cytosol] | several | - | Slco3a1 | -
Creatine transport (sodium symport) (2:1) | 2 sodium [extracellular space] + creatine cytosol [extracellular space] ⇌ creatine cytosol [cytosol] + 2 sodium [cytosol] | several | - | Slc6a8 | -
cytosine transport via facilated diffusion | cytosine [extracellular space] ⇌ cytosine [cytosol] | several | - | Slc29a2 | -
chondroitin sulfate A transport, golgi to extracellular | chondroitin sulfate a (galnac4s-glca) proteoglycan [Golgi apparatus] → chondroitin sulfate a (galnac4s-glca) proteoglycan [extracellular space] | several | - | - | -
chondroitin sulfate B transport, golgi to extracellular | chondroitin sulfate b / dermatan sulfate (idoa2s-galnac4s) proteoglycan [Golgi apparatus] → chondroitin sulfate b / dermatan sulfate (idoa2s-galnac4s) proteoglycan [extracellular space] | several | - | - | -
chondroitin sulfate C transport, golgi to extracellular | chondroitin sulfate c (galnac6s-glca) proteoglycan [Golgi apparatus] → chondroitin sulfate c (galnac6s-glca) proteoglycan [extracellular space] | several | - | - | -
chondroitin sulfate D transport, golgi to extracellular | chondroitin sulfate d (glcnac6s-glca2s) proteoglycan [Golgi apparatus] → chondroitin sulfate d (glcnac6s-glca2s) proteoglycan [extracellular space] | several | - | - | -
chondroitin sulfate E transport, golgi to extracellular | chondroitin sulfate e (galnac4,6dis-glca) proteoglycan [Golgi apparatus] → chondroitin sulfate e (galnac4,6dis-glca) proteoglycan [extracellular space] | several | - | - | -
Cyanide transport via diffusion (extracellular to cytosol) | hydrogen cyanide [extracellular space] ⇌ hydrogen cyanide [cytosol] | several | - | - | -
L-cystine/L-glutamate exchanger | l-glutamate(1-) [cytosol] + l-cystine [extracellular space] ⇌ l-cystine [cytosol] + l-glutamate(1-) [extracellular space] | several | - | Slc7a11 and Slc3a2 | -
cytidine facilated transport in cytosol | cytidine [extracellular space] ⇌ cytidine [cytosol] | several | - | Slc29a2 or LOC100754792 | -
deoxyadenosine transport via diffusion | deoxyadenosine [extracellular space] ⇌ deoxyadenosine [cytosol] | several | - | Slc29a2 | -
deoxycytidine transport via diffusion | deoxycytidine [extracellular space] ⇌ deoxycytidine [cytosol] | several | - | Slc29a2 | -
debrisoquine uniport | debrisoquine c [extracellular space] ⇌ debrisoquine c [cytosol] | several | - | Slc22a2 | -
deoyguanosine transport via diffusion | deoxyguanosine [extracellular space] ⇌ deoxyguanosine [cytosol] | several | - | Slc29a2 | -
dehydroascorbate transport (uniport) | dehydroascorbate [extracellular space] ⇌ dehydroascorbate [cytosol] | several | - | LOC100770570 or Slc2a1 | -
Extracellular Transport of Digalactosylceramidesulfate, Active Transport | atp c10h12n5o13p3 [cytosol] + h2o [cytosol] + digalactosylceramidesulfate [cytosol] → proton [cytosol] + phosphate [cytosol] + adp c10h12n5o10p2 [cytosol] + digalactosylceramidesulfate [extracellular space] | several | - | Abcb1 or Abcc1 | -
deoxyinosine transport via diffusion | deoxyinosine [extracellular space] ⇌ deoxyinosine [cytosol] | several | - | Slc29a2 | -
xenobiotic transport | dmantipyrine c [extracellular space] ⇌ dmantipyrine c [cytosol] | several | - | - | -
D-lactate transport via proton symport | proton [extracellular space] + (r)-lactate [extracellular space] ⇌ proton [cytosol] + (r)-lactate [cytosol] | several | - | Slc16a7 or Slc16a8 or Slc16a1 or Slc16a3 | -
2,6 dimethylheptanoyl carnitine transport | 2,6 dimethylheptanoyl carnitine [cytosol] ⇌ 2,6 dimethylheptanoyl carnitine [extracellular space] | several | - | - | -
fatty acid transport via diffusion | 13z)-13-docosenoic acid [extracellular space] ⇌ 13z)-13-docosenoic acid [cytosol] | several | - | Slc27a1 or Slc27a2 or Slc27a3 or Slc27a4 or Slc27a5 or Slc27a6 | -
Dopamine 3-O-Glucuronide Transport | atp c10h12n5o13p3 [cytosol] + h2o [cytosol] + dopamine-3-o-glucuronide [cytosol] → proton [cytosol] + phosphate [cytosol] + adp c10h12n5o10p2 [cytosol] + dopamine-3-o-glucuronide [extracellular space] | several | - | Abcc1 or Abcc10 | -
Dopamine 4-O-Glucuronide Transport | atp c10h12n5o13p3 [cytosol] + h2o [cytosol] + dopamine-4-o-glucuronide [cytosol] → proton [cytosol] + phosphate [cytosol] + adp c10h12n5o10p2 [cytosol] + dopamine-4-o-glucuronide [extracellular space] | several | - | Abcc1 or Abcc10 | -
deoxyuridine transport via diffusion | deoxyuridine [extracellular space] ⇌ deoxyuridine [cytosol] | several | - | Slc29a2 | -
Transport of 16Alpha-Hydroxydehydroepiandrosterone, Extracellular | atp c10h12n5o13p3 [cytosol] + h2o [cytosol] + 16alpha-hydroxydehydroepiandrosterone [cytosol] → proton [cytosol] + phosphate [cytosol] + adp c10h12n5o10p2 [cytosol] + 16alpha-hydroxydehydroepiandrosterone [extracellular space] | several | - | Abcb1 | -
xenobiotic transport | hydroxylated ebastine [extracellular space] ⇌ hydroxylated ebastine [cytosol] | several | - | Abcb1 | -
xenobiotic transport | ebastine c [extracellular space] ⇌ ebastine c [cytosol] | several | - | Abcb1 | -
EDRxns036 | (5z,9e,14z)-(8xi,11r,12s)-11,12-epoxy-8-hydroxyicosa-5,9,14-trienoate [cytosol] ⇌ (5z,9e,14z)-(8xi,11r,12s)-11,12-epoxy-8-hydroxyicosa-5,9,14-trienoate [extracellular space] | several | - | Slc27a1 | -
estrone 3-sulfate transport via bicarbonate countertransport | bicarbonate [cytosol] + estrone 3-sulfate [extracellular space] ⇌ bicarbonate [extracellular space] + estrone 3-sulfate [cytosol] | several | - | LOC100771487 or Slco1b3 or LOC100771780 or Slco4c1 or Slco2b1 or Slco1c1 or Slco3a1 or Slco4a1 | -
Cholic acid 3-sulfate transport via bicarbonate countertransport | bicarbonate [cytosol] + cholic acid 3-sulfate [extracellular space] ⇌ bicarbonate [extracellular space] + cholic acid 3-sulfate [cytosol] | several | - | Slco1b3 | -
Cholic acid 3-sulfate ABC bile acid transporter | atp c10h12n5o13p3 [cytosol] + h2o [cytosol] + cholic acid 3-sulfate [cytosol] → proton [cytosol] + phosphate [cytosol] + adp c10h12n5o10p2 [cytosol] + cholic acid 3-sulfate [extracellular space] | several | - | Abcc3 or Abcc4 or Abcc2 or Abcg2 | -
Deoxycholic acid 3-sulfate transport via bicarbonate countertransport | bicarbonate [cytosol] + deoxycholic acid 3-sulfate [extracellular space] ⇌ bicarbonate [extracellular space] + deoxycholic acid 3-sulfate [cytosol] | several | - | Slco1b3 | -
Deoxycholic acid 3-sulfate ABC bile acid transporter | atp c10h12n5o13p3 [cytosol] + h2o [cytosol] + deoxycholic acid 3-sulfate [cytosol] → proton [cytosol] + phosphate [cytosol] + adp c10h12n5o10p2 [cytosol] + deoxycholic acid 3-sulfate [extracellular space] | several | - | Abcc3 or Abcc4 or Abcc2 or Abcg2 | -
estradiol glucuronide transport via bicarbonate countertransport | bicarbonate [cytosol] + 17beta-estradiol 3-glucosiduronic acid [extracellular space] ⇌ bicarbonate [extracellular space] + 17beta-estradiol 3-glucosiduronic acid [cytosol] | several | - | Slco1b3 or Slco4a1 or Slco1c1 | -
17-beta-D-glucuronide transport (ATP-dependent) | atp c10h12n5o13p3 [cytosol] + h2o [cytosol] + 17beta-estradiol 3-glucosiduronic acid [cytosol] → proton [cytosol] + phosphate [cytosol] + adp c10h12n5o10p2 [cytosol] + 17beta-estradiol 3-glucosiduronic acid [extracellular space] | several | - | Abcc4 or Abcc1 or Abcc2 or Abcc3 | -
Glycocholic acid 3-sulfate transport via bicarbonate countertransport | bicarbonate [cytosol] + glycocholic acid 3-sulfate [extracellular space] ⇌ bicarbonate [extracellular space] + glycocholic acid 3-sulfate [cytosol] | several | - | Slco1b3 | -
Glycocholic acid 3-sulfate ABC bile acid transporter | atp c10h12n5o13p3 [cytosol] + h2o [cytosol] + glycocholic acid 3-sulfate [cytosol] → proton [cytosol] + phosphate [cytosol] + adp c10h12n5o10p2 [cytosol] + glycocholic acid 3-sulfate [extracellular space] | several | - | Abcc3 or Abcc4 or Abcc2 or Abcg2 | -
Glycochenodeoxycholic acid 3-sulfate via bicarbonate countertransport | bicarbonate [cytosol] + glycochenodeoxycholic acid 3-sulfate [extracellular space] ⇌ bicarbonate [extracellular space] + glycochenodeoxycholic acid 3-sulfate [cytosol] | several | - | Slco1b3 | -
Glycochenodeoxycholic acid 3-sulfate ABC bile acid transporter | atp c10h12n5o13p3 [cytosol] + h2o [cytosol] + glycochenodeoxycholic acid 3-sulfate [cytosol] → proton [cytosol] + phosphate [cytosol] + adp c10h12n5o10p2 [cytosol] + glycochenodeoxycholic acid 3-sulfate [extracellular space] | several | - | Abcc3 or Abcc4 or Abcc2 or Abcg2 | -
Glycodeoxycholic acid 3-sulfate via bicarbonate countertransport | bicarbonate [cytosol] + glycodeoxycholic acid 3-sulfate [extracellular space] ⇌ bicarbonate [extracellular space] + glycodeoxycholic acid 3-sulfate [cytosol] | several | - | Slco1b3 | -
Glycodeoxycholic acid 3-sulfate ABC bile acid transporter | atp c10h12n5o13p3 [cytosol] + h2o [cytosol] + glycodeoxycholic acid 3-sulfate [cytosol] → proton [cytosol] + phosphate [cytosol] + adp c10h12n5o10p2 [cytosol] + glycodeoxycholic acid 3-sulfate [extracellular space] | several | - | Abcc3 or Abcc4 or Abcc2 or Abcg2 | -
Glycoursodeoxycholic acid 3-sulfate via bicarbonate countertransport | bicarbonate [cytosol] + glycoursodeoxycholic acid 3-sulfate [extracellular space] ⇌ bicarbonate [extracellular space] + glycoursodeoxycholic acid 3-sulfate [cytosol] | several | - | Slco1b3 | -
Glycoursodeoxycholic acid 3-sulfate ABC bile acid transporter | atp c10h12n5o13p3 [cytosol] + h2o [cytosol] + glycoursodeoxycholic acid 3-sulfate [cytosol] → proton [cytosol] + phosphate [cytosol] + adp c10h12n5o10p2 [cytosol] + glycoursodeoxycholic acid 3-sulfate [extracellular space] | several | - | Abcc3 or Abcc4 or Abcc2 or Abcg2 | -
Lithocholic acid 3-sulfate transport via bicarbonate countertransport | bicarbonate [cytosol] + lithocholic acid 3-sulfate [extracellular space] ⇌ bicarbonate [extracellular space] + lithocholic acid 3-sulfate [cytosol] | several | - | Slco1b3 | -
prostaglandin transport via bicarbonate countertransport | bicarbonate [cytosol] + prostaglandin e1 [extracellular space] ⇌ bicarbonate [extracellular space] + prostaglandin e1 [cytosol] | several | - | Slco3a1 or Slco2a1 | -
prostaglandin transport via bicarbonate countertransport | bicarbonate [cytosol] + prostaglandin e2 [extracellular space] ⇌ bicarbonate [extracellular space] + prostaglandin e2 [cytosol] | several | - | LOC100771487 or LOC100771780 or Slco1b3 or Slco4a1 or Slco2b1 or Slco3a1 or Slco2a1 | -
Taurocholic acid 3-sulfate transport via bicarbonate countertransport | bicarbonate [cytosol] + taurocholic acid 3-sulfate [extracellular space] ⇌ bicarbonate [extracellular space] + taurocholic acid 3-sulfate [cytosol] | several | - | Slco1b3 | -
Taurochenodeoxycholic acid 3-sulfate transport via bicarbonate countertransport | bicarbonate [cytosol] + taurochenodeoxycholic acid 3-sulfate [extracellular space] ⇌ bicarbonate [extracellular space] + taurochenodeoxycholic acid 3-sulfate [cytosol] | several | - | Slco1b3 | -
taurocholate transport via bicarbonate countertransport | bicarbonate [cytosol] + taurocholic acid c26h45no7s [extracellular space] ⇌ bicarbonate [extracellular space] + taurocholic acid c26h45no7s [cytosol] | several | - | LOC100771487 or LOC100771780 or Slco1b3 or Slco2b1 or Slco4a1 | -
Taurodeoxycholic acid 3-sulfate transport via bicarbonate countertransport | bicarbonate [cytosol] + taurodeoxycholic acid 3-sulfate [extracellular space] ⇌ bicarbonate [extracellular space] + taurodeoxycholic acid 3-sulfate [cytosol] | several | - | Slco1b3 | -
T4 transport via bicarbonate countertransport | bicarbonate [cytosol] + l-thyroxine [extracellular space] ⇌ bicarbonate [extracellular space] + l-thyroxine [cytosol] | several | - | LOC100771487 or LOC100771780 or Slco1b3 or Slco1c1 or Slco2b1 or Slco4a1 | -
T3 transport via bicarbonate countertransport | bicarbonate [cytosol] + triiodothyronine [extracellular space] ⇌ bicarbonate [extracellular space] + triiodothyronine [cytosol] | several | - | LOC100771487 or LOC100771780 or Slco1b3 or Slco4a1 or Slco4c1 or Slco1c1 | -
Tauroursodeoxycholic acid 3-sulfate transport via bicarbonate countertransport | bicarbonate [cytosol] + tauroursodeoxycholic acid 3-sulfate [extracellular space] ⇌ bicarbonate [extracellular space] + tauroursodeoxycholic acid 3-sulfate [cytosol] | several | - | Slco1b3 | -
Ursodeoxycholic acid 3-sulfate transport via bicarbonate countertransport | bicarbonate [cytosol] + ursodeoxycholic acid 3-sulfate [extracellular space] ⇌ bicarbonate [extracellular space] + ursodeoxycholic acid 3-sulfate [cytosol] | several | - | Slco1b3 | -
Resistance-Nodulation-Cell Division (RND) TCDB:2.A.60.1.14 | bicarbonate [cytosol] + ursodeoxycholate [extracellular space] + glutathionyl-leuc4 [cytosol] ⇌ bicarbonate [extracellular space] + ursodeoxycholate [cytosol] + glutathionyl-leuc4 [extracellular space] | several | - | LOC100771780 | -
Transport of Bile Acid, Ursodeoxycholate, Active Transport | atp c10h12n5o13p3 [cytosol] + h2o [cytosol] + ursodeoxycholate [cytosol] → proton [cytosol] + phosphate [cytosol] + adp c10h12n5o10p2 [cytosol] + ursodeoxycholate [extracellular space] | several | - | Abcc3 or Abcb11 or Abcc2 or Abcc4 | -
Ursodeoxycholic acid transport via sodium cotransport | 2 sodium [extracellular space] + ursodeoxycholate [extracellular space] → 2 sodium [cytosol] + ursodeoxycholate [cytosol] | several | - | Slc10a1 or Slc10a2 | -
Resistance-Nodulation-Cell Division (RND) TCDB:2.A.60.1.14 | bicarbonate [cytosol] + ursodeoxycholate [extracellular space] + s-glutathionyl-2-4-dinitrobenzene [cytosol] ⇌ bicarbonate [extracellular space] + ursodeoxycholate [cytosol] + s-glutathionyl-2-4-dinitrobenzene [extracellular space] | several | - | LOC100771780 | -
Resistance-Nodulation-Cell Division (RND) TCDB:2.A.60.1.14 | bicarbonate [cytosol] + ursodeoxycholate [extracellular space] + s-glutathionyl-ethacrynic-acid [cytosol] ⇌ bicarbonate [extracellular space] + ursodeoxycholate [cytosol] + s-glutathionyl-ethacrynic-acid [extracellular space] | several | - | LOC100771780 | -
Ursodeoxycholic acid 3-sulfate ABC bile acid transporter | atp c10h12n5o13p3 [cytosol] + h2o [cytosol] + ursodeoxycholic acid 3-sulfate [cytosol] → proton [cytosol] + phosphate [cytosol] + adp c10h12n5o10p2 [cytosol] + ursodeoxycholic acid 3-sulfate [extracellular space] | several | - | Abcc3 or Abcc4 or Abcc2 or Abcg2 | -
Tauroursodeoxycholic acid 3-sulfate ABC bile acid transporter | atp c10h12n5o13p3 [cytosol] + h2o [cytosol] + tauroursodeoxycholic acid 3-sulfate [cytosol] → proton [cytosol] + phosphate [cytosol] + adp c10h12n5o10p2 [cytosol] + tauroursodeoxycholic acid 3-sulfate [extracellular space] | several | - | Abcc3 or Abcc4 or Abcc2 or Abcg2 | -
Taurodeoxycholic acid 3-sulfate ABC bile acid transporter | atp c10h12n5o13p3 [cytosol] + h2o [cytosol] + taurodeoxycholic acid 3-sulfate [cytosol] → proton [cytosol] + phosphate [cytosol] + adp c10h12n5o10p2 [cytosol] + taurodeoxycholic acid 3-sulfate [extracellular space] | several | - | Abcc3 or Abcc4 or Abcc2 or Abcg2 | -
Taurochenodeoxycholic acid 3-sulfate ABC bile acid transporter | atp c10h12n5o13p3 [cytosol] + h2o [cytosol] + taurochenodeoxycholic acid 3-sulfate [cytosol] → proton [cytosol] + phosphate [cytosol] + adp c10h12n5o10p2 [cytosol] + taurochenodeoxycholic acid 3-sulfate [extracellular space] | several | - | Abcc3 or Abcc4 or Abcc2 or Abcg2 | -
Taurocholic acid 3-sulfate ABC bile acid transporter | atp c10h12n5o13p3 [cytosol] + h2o [cytosol] + taurocholic acid 3-sulfate [cytosol] → proton [cytosol] + phosphate [cytosol] + adp c10h12n5o10p2 [cytosol] + taurocholic acid 3-sulfate [extracellular space] | several | - | Abcc3 or Abcc4 or Abcc2 or Abcg2 | -
prostaglandine E2 transport (ATP-dependent) | atp c10h12n5o13p3 [cytosol] + h2o [cytosol] + prostaglandin e2 [cytosol] → proton [cytosol] + phosphate [cytosol] + adp c10h12n5o10p2 [cytosol] + prostaglandin e2 [extracellular space] | several | - | Abcc4 | -
prostaglandine E1 transport (ATP-dependent) | atp c10h12n5o13p3 [cytosol] + h2o [cytosol] + prostaglandin e1 [cytosol] → proton [cytosol] + phosphate [cytosol] + adp c10h12n5o10p2 [cytosol] + prostaglandin e1 [extracellular space] | several | - | Abcc4 | -
Lithocholic acid 3-sulfate ABC bile acid transporter | atp c10h12n5o13p3 [cytosol] + h2o [cytosol] + lithocholic acid 3-sulfate [cytosol] → proton [cytosol] + phosphate [cytosol] + adp c10h12n5o10p2 [cytosol] + lithocholic acid 3-sulfate [extracellular space] | several | - | Abcc3 or Abcc4 or Abcc2 or Abcg2 | -
estrone-3-sulfate transport via sodium cotransport | 2 sodium [extracellular space] + estrone 3-sulfate [extracellular space] → 2 sodium [cytosol] + estrone 3-sulfate [cytosol] | several | - | Slc10a1 | -
ethanol reversible transport | ethanol [extracellular space] ⇌ ethanol [cytosol] | several | - | - | -
fatty acid electroneutral transport | sodium [cytosol] + hexadecanoate (n-c16:0) [cytosol] ⇌ sodium [extracellular space] + hexadecanoate (n-c16:0) [extracellular space] | several | - | Slc27a3 or Slc27a4 or Slc27a1 or Slc27a2 or Slc27a5 or Slc27a6 | -
fatty acid electroneutral transport | sodium [cytosol] + octadecenoate (n-c18:1) [cytosol] ⇌ sodium [extracellular space] + octadecenoate (n-c18:1) [extracellular space] | several | - | Slc27a3 or Slc27a4 or Slc27a1 or Slc27a2 or Slc27a5 or Slc27a6 | -
fatty acid electroneutral transport | sodium [cytosol] + octadecanoate (n-c18:0) [cytosol] ⇌ sodium [extracellular space] + octadecanoate (n-c18:0) [extracellular space] | several | - | Slc27a3 or Slc27a4 or Slc27a1 or Slc27a2 or Slc27a5 or Slc27a6 | -
fatty acid electroneutral transport | sodium [cytosol] + adrenic acid [cytosol] ⇌ sodium [extracellular space] + adrenic acid [extracellular space] | several | - | Slc27a3 or Slc27a4 or Slc27a1 or Slc27a2 or Slc27a5 or Slc27a6 | -
fatty acid electroneutral transport | sodium [cytosol] + cervonic acid, c22:6 n-3 [cytosol] ⇌ sodium [extracellular space] + cervonic acid, c22:6 n-3 [extracellular space] | several | - | Slc27a3 or Slc27a4 or Slc27a1 or Slc27a2 or Slc27a5 or Slc27a6 | -
fatty acid electroneutral transport | sodium [cytosol] + lignoceric acid [cytosol] ⇌ sodium [extracellular space] + lignoceric acid [extracellular space] | several | - | Slc27a3 or Slc27a4 or Slc27a1 or Slc27a2 or Slc27a5 or Slc27a6 | -
Lignocerate Transport by FATP | atp c10h12n5o13p3 [cytosol] + coenzyme a [cytosol] + lignoceric acid [extracellular space] → amp c10h12n5o7p [cytosol] + diphosphate [cytosol] + Lignoceroyl coenzyme A [cytosol] | several | - | Slc27a1 or Slc27a2 | -
uptake of food iron by DMT1 transporter | proton [extracellular space] + iron (fe2+) [extracellular space] → proton [cytosol] + iron (fe2+) [cytosol] | several | - | Slc11a2 | -
transport of ferrous iron into blood | iron (fe3+) [cytosol] → iron (fe3+) [extracellular space] | several | - | Slc40a1 | -
FMNALKPle | h2o + fmn c17h19n4o9p → phosphate + riboflavin c17h20n4o6 | extracellular space | - | Acp1 or LOC100751774 | -
blood group intracellular transport | (gal)4 (glc)1 (glcnac)3 (lfuc)3 (cer)1 (13 - 14) [extracellular space] ⇌ (gal)4 (glc)1 (glcnac)3 (lfuc)3 (cer)1 (13 - 14) [cytosol] | several | - | - | -
galacglcgalgbside hs transport | gal-glcnac-gal globoside [cytosol] ⇌ gal-glcnac-gal globoside [extracellular space] | several | - | - | -